pyrimidine deoxyribonucleotides de novo biosynthesis II in an organism or community that the file does not name
Subsystem of GCA_003086375-draft (mjrimon/Sulfolobus-panGEM), a genome-scale metabolic model of an organism or community that the file does not name. It holds 4 reactions and 2 genes.

1. CTP aminohydrolase (rxn00407_c0), EC 3.5.4.13
   H2O + H+ + CTP → NH3 + UTP  (cytosol)
   Genes: PVU71129.1
   KEGG R00568; MetaNetX MNXR97202

2. ATP:dTMP phosphotransferase (rxn01513_c0), EC 2.7.4.12, 2.7.4.13, 2.7.4.9
   H+ + ATP + dTMP ⇌ ADP + dTDP  (cytosol)
   Genes: PVU71152.1
   KEGG R02094; MetaNetX MNXR97804

3. ATP:dUMP phosphotransferase (rxn01517_c0), EC 2.7.4.12, 2.7.4.13, 2.7.4.9
   H+ + ATP + dUMP ⇌ ADP + dUDP  (cytosol)
   Genes: PVU71152.1
   KEGG R02098; MetaNetX MNXR105160

4. dCTP aminohydrolase (rxn01672_c0), EC 3.5.4.13
   H2O + H+ + dCTP → NH3 + dUTP  (cytosol)
   Genes: PVU71129.1
   KEGG R02325; MetaNetX MNXR97201